Cardiolipin Biosynthesis CL(18:2(9Z,12Z)/20:1(11Z)/20:1(13Z)/22:1(13Z)) (SMP0082008, PW083024)

Organism: Arabidopsis thaliana
Category: Metabolite Pathway / Metabolic

Summary
Cardiolipin (CL) is an important component of the inner mitochondrial membrane, and it is essential for the optimal function of numerous enzymes that are involved in mitochondrial energy metabolism (Wikipedia). Cardiolipin biosynthesis occurs mainly in the mitochondria. All membrane-localized enzymes are coloured dark green in the image. First, dihydroxyacetone phosphate (or glycerone phosphate) from glycolysis is used by the chloroplastic enzyme glycerol-3-phosphate dehydrogenase [NAD(+)] to synthesize sn-glycerol 3-phosphate. Second, the mitochondrial enzyme glycerol-3-phosphate acyltransferase esterifies an acyl-group to the sn-1 position of sn-glycerol 3-phosphate to form 1-acyl-sn-glycerol 3-phosphate (lysophosphatidic acid or LPA). Third, the enzyme 1-acyl-sn-glycerol-3-phosphate acyltransferase converts LPA into phosphatidic acid (PA or 1,2-diacyl-sn-glycerol 3-phosphate) by esterifying an acyl-group to the sn-2 position of the glycerol backbone. PA is then transferred to the inner mitochondrial membrane to continue cardiolipin synthesis. Fourth, magnesium-dependent phosphatidate cytidylyltransferase catalyzes the conversion of PA into CDP-diacylglycerol. Fifth, CDP-diacylglycerol--glycerol-3-phosphate 3-phosphatidyltransferase synthesizes phosphatidylglycerophosphate (PGP). Sixth, phosphatidylglycerophosphatase and protein-tyrosine phosphatase dephosphorylates PGP to form phosphatidylglycerol (PG). Last, cardiolipin synthase catalyzes the synthesis of cardiolipin by transferring a phosphatidyl group from a second CDP-diacylglycerol to PG. It requires a divalent metal cation cofactor.

Reactions
1. NADH + Dihydroxyacetone phosphate + Hydrogen Ion => NAD + Glycerol 3-phosphate; enzyme: Glycerol-3-phosphate dehydrogenase [NAD(+)], chloroplastic (DHAPRD)
2. Linoleoyl-CoA + Glycerol 3-phosphate => Coenzyme A + LPA(18:2(9Z,12Z)/0:0); enzyme: glycerol-3-phosphate acyltransferase 1 (GPAT1)
3. Gondoyl-CoA + LPA(18:2(9Z,12Z)/0:0) => Coenzyme A + PA(18:2(9Z,12Z)/20:1(11Z)); enzyme: 1-acyl-sn-glycerol-3-phosphate acyltransferase 3 (LPAT3)
4. Transport: PA(18:2(9Z,12Z)/20:1(11Z)) [Mitochondrial Outer Membrane] => PA(18:2(9Z,12Z)/20:1(11Z)) [Mitochondrial Inner Membrane]
5. Cytidine triphosphate + PA(18:2(9Z,12Z)/20:1(11Z)) => CDP-DG(18:2(9Z,12Z)/20:1(11Z)) + Pyrophosphate; enzyme: Phosphatidate cytidylyltransferase 1 (CDS1); EC 2.7.7.41
6. CDP-DG(18:2(9Z,12Z)/20:1(11Z)) + Glycerol 3-phosphate => Cytidine monophosphate + PGP(18:2(9Z,12Z)/20:1(11Z)); enzyme: CDP-diacylglycerol--glycerol-3-phosphate 3-phosphatidyltransferase 1, chloroplastic (PGP1); EC 2.7.8.5
7. PGP(18:2(9Z,12Z)/20:1(11Z)) + Water => PG(18:2(9Z,12Z)/20:1(11Z)) + Phosphate; enzyme: Putative dual specificity protein phosphatase DSP8 (AT2G35680)
8. PG(18:2(9Z,12Z)/20:1(11Z)) + CDP-DG(20:1(13Z)/22:1(13Z)) => Cytidine monophosphate + CL(18:2(9Z,12Z)/20:1(11Z)/20:1(13Z)/22:1(13Z)); enzyme: Cardiolipin synthase (CMP-forming), mitochondrial (CLS)

Linked pathways
Glycolysis via Dihydroxyacetone phosphate

Proteins
Cardiolipin synthase (CMP-forming), mitochondrial (CLS, Q93YW7); Phosphatidate cytidylyltransferase 1 (CDS1, O04928); 1-acyl-sn-glycerol-3-phosphate acyltransferase 3 (LPAT3, Q9SYC8); Putative dual specificity protein phosphatase DSP8 (AT2G35680, Q9ZQP1); glycerol-3-phosphate acyltransferase 1 (GPAT1, Q9SHJ5); CDP-diacylglycerol--glycerol-3-phosphate 3-phosphatidyltransferase 1, chloroplastic (PGP1, O80952); Glycerol-3-phosphate dehydrogenase [NAD(+)] 1, chloroplastic (DHAPRD, Q9SCX9)

Metabolites
CDP-DG(18:2(9Z,12Z)/20:1(11Z)); CDP-DG(20:1(13Z)/22:1(13Z)); CL(18:2(9Z,12Z)/20:1(11Z)/20:1(13Z)/22:1(13Z)); Coenzyme A; Cytidine monophosphate; Cytidine triphosphate; Dihydroxyacetone phosphate; Glycerol 3-phosphate; Gondoyl-CoA; Hydrogen Ion; LPA(18:2(9Z,12Z)/0:0); Linoleoyl-CoA; NAD; NADH; PA(18:2(9Z,12Z)/20:1(11Z)); PG(18:2(9Z,12Z)/20:1(11Z)); PGP(18:2(9Z,12Z)/20:1(11Z)); Phosphate; Pyrophosphate; Water

References
PMID 22409430, PMID 22303259, PMID 9628582, PMID 27862469, PMID 14593172, PMID 12897259, PMID 11130712, PMID 14993207, PMID 9085581, PMID 12068104, PMID 10617197